One subsystem of . (ModelSEED/MicrobiomeNotebooks), a genome-scale metabolic model of Dorea longicatena DSM 13814: 13 reactions and 8 genes.
The model file names no subsystems; reactions are grouped by the subsystem or pathway that their identifiers have in BiGG, VMH, KEGG or MetaCyc, so a group may be only a fragment of its pathway.

- ATP + PAN => ADP + H+ + 4-phosphopantothenate in the cytosol. ATP:pantothenate 4'-phosphotransferase (EC 2.7.1.33), encoded by KJIPPC_12685.
- CTP + L-Cysteine + 4-phosphopantothenate => PPi + CMP + 2 H+ + (R)-4'-Phosphopantothenoyl-L-cysteine in the cytosol. (R)-4'-Phosphopantothenate:L-cysteine ligase (EC 6.3.2.5), encoded by KJIPPC_09415.
- H+ + (R)-4'-Phosphopantothenoyl-L-cysteine => CO2 + Phosphopantetheine in the cytosol. N-[(R)-4'-Phosphopantothenoyl]-L-cysteine carboxy-lyase (EC 4.1.1.36), encoded by KJIPPC_09415.
- ATP + Phosphopantetheine => PPi + Dephospho-CoA in the cytosol. ATP:pantetheine-4'-phosphate adenylyltransferase (EC 2.7.7.3), encoded by KJIPPC_07440.
- ATP + Dephospho-CoA => ADP + CoA + H+ in the cytosol. ATP:dephospho-CoA 3'-phosphotransferase (EC 2.7.1.24), encoded by KJIPPC_06495.
- ATP + L-Cysteine + 4-phosphopantothenate => PPi + AMP + 2 H+ + (R)-4'-Phosphopantothenoyl-L-cysteine in the cytosol. (R)-4'-Phosphopantothenate:L-cysteine ligase (EC 6.3.2.5, 6.3.2.51), encoded by KJIPPC_09415.
- ATP + N-Pantothenoylcysteine => ADP + H+ + (R)-4'-Phosphopantothenoyl-L-cysteine in the cytosol. ATP:pantothenate 4'-phosphotransferase (EC 2.7.1.33), encoded by KJIPPC_12685.
- NADP + Pantoate <=> NADPH + H+ + 2-Dehydropantoate in the cytosol. (R)-Pantoate:NADP+ 2-oxidoreductase (EC 1.1.1.169), encoded by KJIPPC_07705 or KJIPPC_01940 or KJIPPC_09020.
- ATP + Pantetheine => ADP + H+ + Phosphopantetheine in the cytosol. ATP:pantothenate 4'-phosphotransferase (EC 2.7.1.33, 2.7.1.34), encoded by KJIPPC_12685.
- NADPH + H+ + ALCTT <=> NADP + 2,3-Dihydroxy-isovalerate in the cytosol. 2,3-Dihydroxy-3-methylbutanoate:NADP+ oxidoreductase (isomerizing) (EC 1.1.1.86), encoded by KJIPPC_07705 or KJIPPC_07705.
- 2,3-Dihydroxy-isovalerate => H2O + 3-Methyl-2-oxobutanoate in the cytosol. 2,3-Dihydroxy-3-methylbutanoate hydro-lyase (EC 4.2.1.9), encoded by KJIPPC_06240.
- H2O + 3-Methyl-2-oxobutanoate + 5-10-Methylenetetrahydrofolate => Tetrahydrofolate + 2-Dehydropantoate in the cytosol. 5,10-Methylenetetrahydrofolate:3-methyl-2-oxobutanoate hydroxymethyltransferase (EC 2.1.2.11), no gene assigned.
- CoA + apo-ACP => Adenosine 3-5-bisphosphate + ACP in the cytosol. CoA:apo-[acyl-carrier-protein] pantetheinephosphotransferase (EC 2.7.8.-, 2.7.8.7), no gene assigned.

Subsystem: Pantothenate and CoA biosynthesis